One subsystem of AGORA2 Campylobacter subantarcticus LMG 24374, a genome-scale metabolic model of Campylobacter subantarcticus LMG 24374, version 2.01: 10 reactions and 8 genes.

1. 3,4-Dihydroxy-2-butanone-4-phosphate synthase, EC 4.1.99.12
   D-ribulose 5-phosphate(2-) => 3,4-dihydroxy-2-butanone 4-phosphate + Formate + H+  (cytosol)
   Genes: CSUB8521_RS03200 and (CSUB8521_RS06480 or CSUB8521_RS03200)

2. riboflavin synthase, EC 2.5.1.9
   4-(1-D-Ribitylamino)-5-aminouracil + 3,4-dihydroxy-2-butanone 4-phosphate => 6,7-Dimethyl-8-(1-D-ribityl)lumazine + 2 H2O + phosphate  (cytosol)
   Genes: CSUB8521_RS02875

3. riboflavin synthase, EC 2.5.1.9
   2 6,7-Dimethyl-8-(1-D-ribityl)lumazine => 4-(1-D-Ribitylamino)-5-aminouracil + Riboflavin  (cytosol)
   Genes: CSUB8521_RS06335

4. Riboflavin Kinase, EC 2.7.1.26
   ATP + Riboflavin => ADP + FMN + H+  (cytosol)
   Genes: CSUB8521_RS03595 and CSUB8521_RS03595

5. FMN Adenylyltransferase, EC 2.7.7.2
   ATP + FMN + H+ => FAD + Diphosphate  (cytosol)
   Genes: CSUB8521_RS03595 and CSUB8521_RS03595

6. GTP cyclohydrolase II, EC 3.5.4.25
   GTP + 3 H2O => 2,5-Diamino-6-hydroxy-4-(5-phosphoribosylamino)-pyrimidine + Formate + 2 H+ + Diphosphate  (cytosol)
   Genes: CSUB8521_RS06480 or CSUB8521_RS03200

7. diaminohydroxyphosphoribosylaminopyrimidine deaminase, EC 3.5.4.26
   2,5-Diamino-6-hydroxy-4-(5-phosphoribosylamino)-pyrimidine + H2O + H+ => 5-Amino-6-(5-phosphoribosylamino)uracil + Ammonium  (cytosol)
   Genes: CSUB8521_RS01165 and CSUB8521_RS01165

8. 5-amino-6-(5-phosphoribosylamino)uracil reductase, EC 1.1.1.193
   5-Amino-6-(5-phosphoribosylamino)uracil + H+ + NADPH => 5-Amino-6-(5-phosphoribitylamino)uracil + NADP+  (cytosol)
   Genes: CSUB8521_RS01165

9. GTP diphosphokinase, EC 2.7.6.5
   ATP + GTP => AMP + Guanosine 3-diphosphate 5-triphosphate + H+  (cytosol)
   Genes: CSUB8521_RS03265

10. 5-Nucleotidase (dTMP), EC 3.1.3.35, 3.1.3.5, 3.1.3.89
   H2O + NMN => phosphate + N-Ribosylnicotinamide  (cytosol)
   Genes: CSUB8521_RS07850

Subsystem: Vitamin B2 metabolism